Generated by homology with MetaCyc database (JunGeng/Microbiota-D3): pentose phosphate pathway (partial)
Organism: Thomasclavelia ramosa DSM 1402
3 reactions and 4 genes.

reaction | equation | compartment | EC | gene rule | PMID
ribulose-phosphate 3-epimerase;ribulose phosphate 3-epimerase;pentose-5-phosphate 3-epimerase | D-ribulose 5-phosphate ⇌ D-xylulose 5-phosphate | system | 5.1.3.1 | I6I62_RS00750 [WP_003536000.1] | -
transketolase;D-fructose 6-phosphate:D-glyceraldehyde-3-phosphate glycolaldehydetransferase | D-erythrose 4-phosphate + D-xylulose 5-phosphate ⇌ beta-D-fructofuranose 6-phosphate + D-glyceraldehyde 3-phosphate | system | 2.2.1.1 | I6I62_RS14335 [WP_003535718.1] or tkt [WP_003538393.1] or WP_003538890.1 | -
transketolase;sedoheptulose-7-phosphate:D-glyceraldehyde-3-phosphate glycoaldehyde transferase | Sedoheptulose7-phosphate + D-glyceraldehyde 3-phosphate ⇌ ribose-5-phosphate + D-xylulose 5-phosphate | system | 2.2.1.1 | I6I62_RS14335 [WP_003535718.1] or tkt [WP_003538393.1] or WP_003538890.1 | -

Genes: I6I62_RS14335, tkt, WP_003538890.1, I6I62_RS00750